Phospholipid Biosynthesis CL(10:0(3-OH)/i-19:0/10:0(3-OH)/i-19:0) (SMP0122116, PW123424)

Organism: Pseudomonas aeruginosa
Category: Metabolite Pathway / Metabolic
Propagated by homology from SMP0001923

Summary
Phospholipids are membrane components in P. aeruginosa. All phospholipids contain sn-glycerol-3-phosphate esterified with fatty acids at the sn-1 and sn-2 positions. The reaction starts from a glycerone phosphate (dihydroxyacetone phosphate) produced in glycolysis. The glycerone phosphate is transformed into an sn-glycerol 3-phosphate (glycerol 3 phosphate) by NADPH-driven glycerol-3-phosphate dehydrogenase. sn-Glycerol 3-phosphate is transformed to a 1-acyl-sn-glycerol 3-phosphate (lysophosphatidic acid). This can be achieved by an sn-glycerol-3-phosphate acyltransferase that interacts either with a long-chain acyl-CoA or with an acyl-[acp]. The 1-acyl-sn-glycerol 3-phosphate is transformed into a 1,2-diacyl-sn-glycerol 3-phosphate (phosphatidic acid) through a 1-acylglycerol-3-phosphate O-acyltransferase. This compound is then converted into a CPD-diacylglycerol through a CTP phosphatidate cytididyltransferase. CPD-diacylglycerol can be transformed either into an L-1-phosphatidylserine or an L-1-phosphatidylglycerol-phosphate through a phosphatidylserine synthase or a phosphatidylglycerophosphate synthase, respectively. The L-1-phosphatidylserine transforms into L-1-phosphatidylethanolamine through a phosphatidylserine decarboxylase. On the other hand, L-1-phosphatidylglycerol-phosphate gets transformed into an L-1-phosphatidyl-glycerol through a phosphatidylglycerophosphatase. These 2 products combine to produce a cardiolipin and an ethanolamine. The L-1 phosphatidyl-glycerol can also interact with cardiolipin synthase resulting in a glycerol and a cardiolipin.

Reactions and transport
1. Dihydroxyacetone phosphate + Hydrogen Ion + NADPH => NADP + Glycerol 3-phosphate; enzyme: glycerol-3-phosphate dehydrogenase (aerobic); EC 1.1.1.94
2. acyl-[acp] + Glycerol 3-phosphate => a holo-[acyl-carrier protein] + LPA(10:0(3-OH)/0:0); enzyme: Glycerol-3-phosphate acyltransferase (plsB); EC 2.3.1.15
3. LPA(10:0(3-OH)/0:0) + acyl-[acp] => a holo-[acyl-carrier protein] + PA(10:0(3-OH)/i-19:0); EC 2.3.1.51
4. Cytidine triphosphate + PA(10:0(3-OH)/i-19:0) + Hydrogen Ion => CDP-DG(10:0(3-OH)/i-19:0) + Pyrophosphate
5. CDP-DG(10:0(3-OH)/i-19:0) + L-Serine => Cytidine monophosphate + PS(10:0(3-OH)/i-19:0) + Hydrogen Ion
6. PS(10:0(3-OH)/i-19:0) + Hydrogen Ion => PE(10:0(3-OH)/i-19:0) + Carbon dioxide; enzyme: Phosphatidylserine decarboxylase proenzyme (psd)
7. CDP-DG(10:0(3-OH)/i-19:0) + Glycerol 3-phosphate => Cytidine monophosphate + Hydrogen Ion + PGP(10:0(3-OH)/i-19:0); EC 2.7.8.5
8. Water + PGP(10:0(3-OH)/i-19:0) => Phosphate + PG(10:0(3-OH)/i-19:0); enzyme: phosphatidylglycerophosphatase
9. 2 PG(10:0(3-OH)/i-19:0) => Glycerol + CL(10:0(3-OH)/i-19:0/10:0(3-OH)/i-19:0); enzyme: cardiolipin synthase (clsA)
10. PE(10:0(3-OH)/i-19:0) + PG(10:0(3-OH)/i-19:0) => Ethanolamine + CL(10:0(3-OH)/i-19:0/10:0(3-OH)/i-19:0)
11. LPA(10:0(3-OH)/0:0) + Isononadecanoyl-CoA => Coenzyme A + PA(10:0(3-OH)/i-19:0)
12. 3-Hydroxydecanoyl-CoA + Glycerol 3-phosphate => Coenzyme A + LPA(10:0(3-OH)/0:0); enzyme: Glycerol-3-phosphate acyltransferase (plsB)

Linked pathways
Glycolysis and Pyruvate Dehydrogenase (SMP0000807) via Dihydroxyacetone phosphate

Proteins
Cardiolipin synthase A (clsA, B7V5T6); acyl-[acp]; Phosphatidylserine decarboxylase proenzyme (psd, A6VD70); Glycerol-3-phosphate acyltransferase (plsB, B7V2U0)

Metabolites
3-Hydroxydecanoyl-CoA; CDP-DG(10:0(3-OH)/i-19:0); CL(10:0(3-OH)/i-19:0/10:0(3-OH)/i-19:0); Carbon dioxide; Coenzyme A; Cytidine monophosphate; Cytidine triphosphate; Dihydroxyacetone phosphate; Ethanolamine; Glycerol; Glycerol 3-phosphate; Hydrogen Ion; Isononadecanoyl-CoA; L-Serine; LPA(10:0(3-OH)/0:0); NADP; NADPH; PA(10:0(3-OH)/i-19:0); PE(10:0(3-OH)/i-19:0); PG(10:0(3-OH)/i-19:0); PGP(10:0(3-OH)/i-19:0); PS(10:0(3-OH)/i-19:0); Phosphate; Pyrophosphate; Water; a holo-[acyl-carrier protein]

References
PMID 17038190, PMID 28767643, PMID 8654980, PMID 10984043, PMID 19047519